Tetrahydrobiopterin metabolism in Bacteroides sp 4 3 47FAA
Subsystem of AGORA2 Bacteroides sp 4 3 47FAA, a genome-scale metabolic model of Bacteroides sp 4 3 47FAA, version 2.01. It holds 3 reactions and 2 genes.

- 6,7-dihydrobiopterin + H+ + NADH -> NAD+ + 5,6,7,8-tetrahydrobiopterin in the cytosol. 6, 7-Dihydropteridine Reductase (EC 1.5.1.34), encoded by 457394.3.peg.2056. MetaNetX MNXR97436.
- GTP + H2O -> 7,8-dihydroneopterin 3-triphosphate(4-) + Formate + H+ in the cytosol. GTP Cyclohydrolase I (EC 3.5.4.16), encoded by 457394.3.1635_1.peg. Rhea 17476; KEGG R00424; MetaNetX MNXR100453.
- 6,7-dihydrobiopterin + H+ + NADPH -> NADP+ + 5,6,7,8-tetrahydrobiopterin in the cytosol. NADPH:6, 7-Dihydropteridine Oxidoreductase Ec:1.5.1.34, encoded by 457394.3.peg.2056. MetaNetX MNXR105334.